Pathway: Microbial metabolism in diverse environments - Draconibacterium halophilum
KEGG pathway drc01120
Organism: Draconibacterium halophilum (Prokaryotes > Bacteria > Bacteroidota > Draconibacterium)
Genes are placed on KEGG's reference pathway by orthology. The organism may not use every step.
Only part of this genome's gene assignments is listed here.
Class: Pathway map

Pentose phosphate pathway, oxidative phase, glucose-6P => ribulose-5P (module M00006, complete in this genome):
(1) beta-D-Glucose 6-phosphate <=> D-Glucono-1,5-lactone 6-phosphate. beta-D-Glucose 6-phosphate + NADP+ <=> D-Glucono-1,5-lactone 6-phosphate + NADPH + H+ (R02736, EC 1.1.1.363, 1.1.1.49). Catalysed by glucose-6-phosphate 1-dehydrogenase: zwf (G0Q07_15110), zwf (G0Q07_15780). Alternatively: beta-D-Glucose 6-phosphate + NAD+ <=> D-Glucono-1,5-lactone 6-phosphate + NADH + H+ (R10907, EC 1.1.1.363). Catalysed by glucose-6-phosphate 1-dehydrogenase: zwf.
(2) D-Glucono-1,5-lactone 6-phosphate <=> 6-Phospho-D-gluconate. D-Glucono-1,5-lactone 6-phosphate + H2O <=> 6-Phospho-D-gluconate (R02035, EC 3.1.1.31). Catalysed by 6-phosphogluconolactonase: pgl (G0Q07_15115); 6-phosphogluconolactonase: G0Q07_07280.
(3) 6-Phospho-D-gluconate <=> D-Ribulose 5-phosphate. 6-Phospho-D-gluconate + NADP+ <=> D-Ribulose 5-phosphate + CO2 + NADPH + H+ (R01528, EC 1.1.1.44). Catalysed by 6-phosphogluconate dehydrogenase: gnd (G0Q07_10475), gndA (G0Q07_15775). Alternatively: 6-Phospho-D-gluconate + NAD+ <=> D-Ribulose 5-phosphate + CO2 + NADH + H+ (R10221, EC 1.1.1.343). Catalysed by 6-phosphogluconate dehydrogenase: gnd, gndA.

Assimilatory sulfate reduction, sulfate => H2S (module M00176, complete in this genome):
(1) Sulfate <=> Adenylyl sulfate. ATP + Sulfate <=> Diphosphate + Adenylyl sulfate (R00529, EC 2.7.7.4). Catalysed by bifunctional enzyme CysN/CysC: cysN (G0Q07_16245); sulfate adenylyltransferase subunit 2: cysD (G0Q07_16240).
(2) Adenylyl sulfate <=> 3'-Phosphoadenylyl sulfate. ATP + Adenylyl sulfate <=> ADP + 3'-Phosphoadenylyl sulfate (R00509, EC 2.7.1.25). Catalysed by adenylylsulfate kinase: cysC (G0Q07_12675); bifunctional enzyme CysN/CysC: cysN.
(3) 3'-Phosphoadenylyl sulfate <=> Sulfite. Reaction R02021.
(4) Sulfite <=> Hydrogen sulfide. Hydrogen sulfide + 3 NADP+ + 3 H2O <=> Sulfite + 3 NADPH + 3 H+ (R00858, EC 1.8.1.2). Catalysed by sulfite reductase (NADPH) hemoprotein beta-component: cysI (G0Q07_06195).

Pentose phosphate pathway (Pentose phosphate cycle) (module M00004, partly present):
(1) beta-D-Glucose 6-phosphate <=> D-Glucono-1,5-lactone 6-phosphate. Reaction R02736 (zwf), as in step 1 of module M00006. Alternatively: Reaction R10907 (zwf), as in step 1 of module M00006.
(2) D-Glucono-1,5-lactone 6-phosphate <=> 6-Phospho-D-gluconate. Reaction R02035 (pgl, G0Q07_07280), as in step 2 of module M00006.
(3) 6-Phospho-D-gluconate <=> D-Ribulose 5-phosphate. Reaction R01528 (gnd, gndA), as in step 3 of module M00006. Alternatively: Reaction R10221 (gnd, gndA), as in step 3 of module M00006.
(4) D-Ribulose 5-phosphate <=> D-Xylulose 5-phosphate. Reaction R01529.
(5) From the product of step 3: D-Ribulose 5-phosphate <=> D-Ribose 5-phosphate. D-Ribose 5-phosphate <=> D-Ribulose 5-phosphate (R01056, EC 5.3.1.6). Catalysed by ribose 5-phosphate isomerase B: rpiB (G0Q07_01735), G0Q07_15710.
(6) D-Ribose 5-phosphate + D-Xylulose 5-phosphate <=> Sedoheptulose 7-phosphate + D-Glyceraldehyde 3-phosphate. Reaction R01641.
(7) Sedoheptulose 7-phosphate + D-Glyceraldehyde 3-phosphate <=> D-Erythrose 4-phosphate + D-Fructose 6-phosphate (R08575, EC 2.2.1.2). Catalysed by transaldolase: tal (G0Q07_15770).
(8) D-Erythrose 4-phosphate + D-Xylulose 5-phosphate <=> D-Fructose 6-phosphate + D-Glyceraldehyde 3-phosphate. Reaction R01067.
(9) D-Fructose 6-phosphate <=> alpha-D-Glucose 6-phosphate. alpha-D-Glucose 6-phosphate <=> D-Fructose 6-phosphate (R13199, EC 5.3.1.9). Catalysed by glucose-6-phosphate isomerase: pgi (G0Q07_05465).
(10) alpha-D-Glucose 6-phosphate <=> beta-D-Glucose 6-phosphate (R02739, EC 5.1.3.15, 5.3.1.9). Catalysed by glucose-6-phosphate 1-epimerase: G0Q07_11835; glucose-6-phosphate isomerase: pgi.

Reductive citrate cycle (Arnon-Buchanan cycle) (module M00173, partly present):
(1) Acetyl-CoA <=> Pyruvate. 2 Reduced ferredoxin + Acetyl-CoA + CO2 + 2 H+ <=> 2 Oxidized ferredoxin + Pyruvate + CoA (R01196, EC 1.2.7.1, 1.2.7.11). Catalysed by 2-oxoglutarate/2-oxoacid ferredoxin oxidoreductase subunit alpha: G0Q07_08430, G0Q07_13145; 2-oxoglutarate/2-oxoacid ferredoxin oxidoreductase subunit beta: G0Q07_08435, G0Q07_13140; pyruvate-ferredoxin/flavodoxin oxidoreductase: nifJ (G0Q07_08480). Alternatively: Pyruvate + CoA + Oxidized flavodoxin <=> Acetyl-CoA + CO2 + Reduced flavodoxin (R10866, EC 1.2.8.1). Catalysed by pyruvate-ferredoxin/flavodoxin oxidoreductase: nifJ.
(2) Pyruvate <=> Phosphoenolpyruvate. ATP + Pyruvate + Orthophosphate <=> AMP + Phosphoenolpyruvate + Diphosphate (R00206, EC 2.7.9.1). Catalysed by pyruvate, orthophosphate dikinase: G0Q07_05660.
(3) Phosphoenolpyruvate <=> Oxaloacetate. Orthophosphate + Oxaloacetate <=> H2O + Phosphoenolpyruvate + CO2 (R00345, EC 4.1.1.31). Catalysed by phosphoenolpyruvate carboxylase: G0Q07_17035.
(4) Oxaloacetate <=> (S)-Malate. Reaction R00342.
(5) (S)-Malate <=> Fumarate. (S)-Malate <=> Fumarate + H2O (R01082, EC 4.2.1.2). Catalysed by fumarate hydratase, class II: fumC (G0Q07_06500).
(6) Fumarate <=> Succinate. Reaction R02164 or R00402.
(7) Succinate <=> Succinyl-CoA. ATP + Succinate + CoA <=> ADP + Orthophosphate + Succinyl-CoA (R00405, EC 6.2.1.5). Catalysed by succinyl-CoA synthetase alpha subunit: sucD (G0Q07_04560); succinyl-CoA synthetase beta subunit: sucC (G0Q07_04555).
(8) Succinyl-CoA <=> 2-Oxoglutarate. 2 Reduced ferredoxin + Succinyl-CoA + CO2 + 2 H+ <=> 2 Oxidized ferredoxin + 2-Oxoglutarate + CoA (R01197, EC 1.2.7.11, 1.2.7.3). Catalysed by 2-oxoglutarate/2-oxoacid ferredoxin oxidoreductase subunit alpha: G0Q07_08430, G0Q07_13145; 2-oxoglutarate/2-oxoacid ferredoxin oxidoreductase subunit beta: G0Q07_08435, G0Q07_13140.
(9) 2-Oxoglutarate <=> Isocitrate. Isocitrate + NADP+ <=> 2-Oxoglutarate + CO2 + NADPH + H+ (R00267, EC 1.1.1.42). Catalysed by isocitrate dehydrogenase: G0Q07_15460.
(10) Isocitrate <=> cis-Aconitate. Reaction R01900.
(11) cis-Aconitate <=> Citrate. Reaction R01325.
(12) Citrate <=> (3S)-Citryl-CoA. Reaction R01322.
(13) (3S)-Citryl-CoA <=> Oxaloacetate + Acetyl-CoA. Reaction R00354.

Formaldehyde assimilation, ribulose monophosphate pathway (module M00345, partly present):
(1) D-Ribulose 5-phosphate + Formaldehyde <=> D-arabino-Hex-3-ulose 6-phosphate. Reaction R05338.
(2) D-arabino-Hex-3-ulose 6-phosphate <=> D-Fructose 6-phosphate. Reaction R05339.
(3) D-Fructose 6-phosphate <=> D-Fructose 1,6-bisphosphate. ATP + D-Fructose 6-phosphate <=> ADP + D-Fructose 1,6-bisphosphate (R00756, EC 2.7.1.11). Catalysed by ATP-dependent phosphofructokinase / diphosphate-dependent phosphofructokinase: G0Q07_05925.
(4) D-Fructose 1,6-bisphosphate <=> D-Glyceraldehyde 3-phosphate. D-Fructose 1,6-bisphosphate <=> Glycerone phosphate + D-Glyceraldehyde 3-phosphate (R01068, EC 4.1.2.13). Catalysed by fructose-bisphosphate aldolase, class II: fbaA (G0Q07_02200).

Further reactions:
Acetyl-CoA <=> Malonyl-CoA. ATP + Acetyl-CoA + HCO3- <=> ADP + Orthophosphate + Malonyl-CoA (R00742, EC 6.4.1.2). Catalysed by acetyl-CoA carboxylase, biotin carboxylase subunit: accC (G0Q07_10455).
Propanoyl-CoA <=> (S)-Methylmalonyl-CoA. ATP + Propanoyl-CoA + HCO3- <=> ADP + Orthophosphate + (S)-Methylmalonyl-CoA (R01859, EC 6.4.1.3). Catalysed by propionyl-CoA carboxylase beta subunit: G0Q07_10445.
(S)-Methylmalonyl-CoA <=> (R)-Methylmalonyl-CoA. (R)-Methylmalonyl-CoA <=> (S)-Methylmalonyl-CoA (R02765, EC 5.1.99.1). Catalysed by methylmalonyl-CoA/ethylmalonyl-CoA epimerase: mce (G0Q07_10670).
(2S)-Ethylmalonyl-CoA <=> (2R)-Ethylmalonyl-CoA (R09979, EC 5.1.99.1). Catalysed by methylmalonyl-CoA/ethylmalonyl-CoA epimerase: mce.
Isocitrate <=> Oxalosuccinate. Isocitrate + NADP+ <=> Oxalosuccinate + NADPH + H+ (R01899, EC 1.1.1.42). Catalysed by isocitrate dehydrogenase: G0Q07_15460.
Oxalosuccinate <=> 2-Oxoglutarate. Oxalosuccinate <=> 2-Oxoglutarate + CO2 (R00268, EC 1.1.1.42). Catalysed by isocitrate dehydrogenase: G0Q07_15460.
2-Oxoglutarate <=> L-Glutamate. L-Glutamate + NADP+ + H2O <=> 2-Oxoglutarate + Ammonia + NADPH + H+ (R00248, EC 1.4.1.13, 1.4.1.4). Catalysed by glutamate dehydrogenase (NADP+): gdhA (G0Q07_17985), gdhA (G0Q07_18375); glutamate synthase (NADPH) large chain: gltB (G0Q07_19050); glutamate synthase (NADPH) small chain: G0Q07_19055.
3-Phospho-D-glyceroyl phosphate <=> D-Glyceraldehyde 3-phosphate. D-Glyceraldehyde 3-phosphate + Orthophosphate + NAD+ <=> 3-Phospho-D-glyceroyl phosphate + NADH + H+ (R01061, EC 1.2.1.12). Catalysed by glyceraldehyde 3-phosphate dehydrogenase (phosphorylating): gap (G0Q07_17625).
D-Glyceraldehyde 3-phosphate <=> Glycerone phosphate (R01015, EC 5.3.1.1). Catalysed by triosephosphate isomerase (TIM): G0Q07_09540.
D-Erythrose 4-phosphate + Glycerone phosphate <=> Sedoheptulose 1,7-bisphosphate. Sedoheptulose 1,7-bisphosphate <=> Glycerone phosphate + D-Erythrose 4-phosphate (R01829, EC 4.1.2.13). Catalysed by fructose-bisphosphate aldolase, class II: fbaA.
5-Oxopentanoate <=> Glutarate. 5-Oxopentanoate + NAD+ + H2O <=> Glutarate + NADH + H+ (R02401, EC 1.2.1.20). Catalysed by succinate-semialdehyde dehydrogenase / glutarate-semialdehyde dehydrogenase: G0Q07_01675.
D-Glycerate <=> 2-Phospho-D-glycerate. D-Glycerate + ATP <=> 2-Phospho-D-glycerate + ADP (R08572, EC 2.7.1.165). Catalysed by glycerate 2-kinase: G0Q07_12175.
2-Phospho-D-glycerate <=> Phosphoenolpyruvate. 2-Phospho-D-glycerate <=> Phosphoenolpyruvate + H2O (R00658, EC 4.2.1.11). Catalysed by enolase 1/2/3: eno (G0Q07_12585).
3-Oxoadipyl-CoA <=> Succinyl-CoA. Succinyl-CoA + Acetyl-CoA <=> CoA + 3-Oxoadipyl-CoA (R00829, EC 2.3.1.174). Catalysed by 3-oxoadipyl-CoA thiolase: pcaF (G0Q07_07065).
Acetyl phosphate <=> Acetyl-CoA. Acetyl-CoA + Orthophosphate <=> CoA + Acetyl phosphate (R00230, EC 2.3.1.8). Catalysed by phosphate acetyltransferase: pta (G0Q07_06080).
10-Formyltetrahydrofolate <=> 5,10-Methenyltetrahydrofolate. 5,10-Methenyltetrahydrofolate + H2O <=> 10-Formyltetrahydrofolate + H+ (R01655, EC 3.5.4.9). Catalysed by methylenetetrahydrofolate dehydrogenase (NADP+) / methenyltetrahydrofolate cyclohydrolase: folD (G0Q07_14625).
5,10-Methenyltetrahydrofolate <=> 5,10-Methylenetetrahydrofolate. 5,10-Methylenetetrahydrofolate + NADP+ <=> 5,10-Methenyltetrahydrofolate + NADPH (R01220, EC 1.5.1.5). Catalysed by methylenetetrahydrofolate dehydrogenase (NADP+) / methenyltetrahydrofolate cyclohydrolase: folD.
5,10-Methylenetetrahydrofolate <=> 5-Methyltetrahydrofolate. 5-Methyltetrahydrofolate + NAD+ <=> 5,10-Methylenetetrahydrofolate + NADH + H+ (R07168, EC 1.5.1.54). Catalysed by methylenetetrahydrofolate reductase (NADH): metF (G0Q07_00120).
L-Aspartate <=> 4-Phospho-L-aspartate. ATP + L-Aspartate <=> ADP + 4-Phospho-L-aspartate (R00480, EC 2.7.2.4). Catalysed by aspartate kinase: G0Q07_04535.
L-Ribulose 5-phosphate <=> D-Xylulose 5-phosphate (R05850, EC 5.1.3.4). Catalysed by L-ribulose-5-phosphate 4-epimerase: araD (G0Q07_08105).
D-Galacturonate <=> D-Tagaturonate (R01983, EC 5.3.1.12). Catalysed by glucuronate isomerase: uxaC (G0Q07_13465).
2-Dehydro-3-deoxy-D-gluconate <=> 2-Dehydro-3-deoxy-6-phospho-D-gluconate. ATP + 2-Dehydro-3-deoxy-D-gluconate <=> ADP + 2-Dehydro-3-deoxy-6-phospho-D-gluconate (R01541, EC 2.7.1.45). Catalysed by 2-dehydro-3-deoxygluconokinase: G0Q07_13460.
Oxaloacetate <=> Phosphoenolpyruvate. ATP + Oxaloacetate <=> ADP + Phosphoenolpyruvate + CO2 (R00341, EC 4.1.1.49). Catalysed by phosphoenolpyruvate carboxykinase (ATP): pckA (G0Q07_12595).
Nitrite <=> Ammonia. Ammonia + 2 H2O + 6 Ferricytochrome c <=> Nitrite + 6 Ferrocytochrome c + 6 H+ (R05712, EC 1.7.2.2). Catalysed by nitrite reductase (cytochrome c-552): nrfA (G0Q07_09975); cytochrome c nitrite reductase small subunit: nrfH (G0Q07_09980).
Acetylene <=> Ethylene. Acetylene + Reduced ferredoxin + 2 H+ + ATP + H2O <=> Ethylene + Oxidized ferredoxin + ADP + Orthophosphate (R05496, EC 1.18.6.1). Catalysed by nitrogenase molybdenum-iron protein alpha chain: nifD (G0Q07_05225); nitrogenase iron protein NifH: nifH (G0Q07_05210); nitrogenase molybdenum-iron protein beta chain: nifK (G0Q07_05230).
Pyruvate <=> Phosphoenolpyruvate. ATP + Pyruvate <=> ADP + Phosphoenolpyruvate (R00200, EC 2.7.1.40). Catalysed by pyruvate kinase: pyk (G0Q07_12610).
3-Phosphonopyruvate <=> Phosphonoacetaldehyde. 3-Phosphonopyruvate <=> Phosphonoacetaldehyde + CO2 (R04053, EC 4.1.1.82). Catalysed by phosphonopyruvate decarboxylase: aepY (G0Q07_19265).
Pyruvate <=> Acetyl-CoA. Pyruvate + CoA + NAD+ <=> Acetyl-CoA + CO2 + NADH + H+ (R00209, EC 1.2.1.104). Catalysed by pyruvate dehydrogenase E1 component: aceE (G0Q07_15865); dihydrolipoyl dehydrogenase: lpdA (G0Q07_06045), lpdA (G0Q07_07830), lpdA (G0Q07_15875); pyruvate dehydrogenase E2 component (dihydrolipoyllysine-residue acetyltransferase): G0Q07_15870.
Pyruvate <=> Acetyl-CoA. Acetyl-CoA + Formate <=> CoA + Pyruvate (R00212, EC 2.3.1.54). Catalysed by formate C-acetyltransferase: pflB (G0Q07_07995).
Succinate semialdehyde <=> Succinate. Succinate semialdehyde + NAD+ + H2O <=> Succinate + NADH + H+ (R00713, EC 1.2.1.16). Catalysed by succinate-semialdehyde dehydrogenase / glutarate-semialdehyde dehydrogenase: G0Q07_01675.
Succinate semialdehyde <=> Succinate. Succinate semialdehyde + NADP+ + H2O <=> Succinate + NADPH + H+ (R00714, EC 1.2.1.16, 1.2.1.79). Catalysed by succinate-semialdehyde dehydrogenase / glutarate-semialdehyde dehydrogenase: G0Q07_01675.
L-Glutamate <=> L-Glutamine. 2 L-Glutamate + NADP+ <=> L-Glutamine + 2-Oxoglutarate + NADPH + H+ (R00114, EC 1.4.1.13). Catalysed by glutamate synthase (NADPH) large chain: gltB; glutamate synthase (NADPH) small chain: G0Q07_19055.
2-Oxoglutarate <=> Succinyl-CoA. 2-Oxoglutarate + CoA + NAD+ <=> Succinyl-CoA + CO2 + NADH + H+ (R08549, EC 1.2.1.105). Catalysed by dihydrolipoyl dehydrogenase: lpdA.
5-Aminolevulinate <=> Porphobilinogen. 2 5-Aminolevulinate <=> Porphobilinogen + 2 H2O (R00036, EC 4.2.1.24). Catalysed by porphobilinogen synthase: hemB (G0Q07_06225).
Porphobilinogen <=> Hydroxymethylbilane. 4 Porphobilinogen + H2O <=> Hydroxymethylbilane + 4 Ammonia (R00084, EC 2.5.1.61). Catalysed by hydroxymethylbilane synthase: hemC (G0Q07_06230).
Uroporphyrinogen III <=> Precorrin 2. 2 S-Adenosyl-L-methionine + Uroporphyrinogen III <=> 2 S-Adenosyl-L-homocysteine + Precorrin 2 (R03194, EC 2.1.1.107). Catalysed by uroporphyrin-III C-methyltransferase: cobA (G0Q07_06205).
D-Fructose 6-phosphate <=> D-Fructose 1,6-bisphosphate. Diphosphate + D-Fructose 6-phosphate <=> Orthophosphate + D-Fructose 1,6-bisphosphate (R00764, EC 2.7.1.90). Catalysed by diphosphate-dependent phosphofructokinase: G0Q07_13010; ATP-dependent phosphofructokinase / diphosphate-dependent phosphofructokinase: G0Q07_05925.
Glutaconyl-1-CoA <=> Crotonoyl-CoA. Glutaconyl-1-CoA <=> Crotonoyl-CoA + CO2 (R03028, EC 1.3.8.6, 7.2.4.5). Catalysed by carboxybiotin decarboxylase: G0Q07_10650, G0Q07_15515; glutaconyl-CoA/methylmalonyl-CoA decarboxylase subunit gamma: G0Q07_10655; glutaconyl-CoA/methylmalonyl-CoA decarboxylase subunit delta: G0Q07_10660.
D-Lysine <=> 6-Amino-2-oxohexanoate. D-Lysine + 2-Oxo acid <=> 6-Amino-2-oxohexanoate + D-Amino acid (R02851, EC 2.6.1.21). Catalysed by D-alanine transaminase: dat (G0Q07_11625).
L-Serine <=> O-Acetyl-L-serine. L-Serine + Acetyl-CoA <=> O-Acetyl-L-serine + CoA (R00586, EC 2.3.1.30). Catalysed by serine O-acetyltransferase: G0Q07_12280.
Hydrogen sulfide + O-Acetyl-L-serine <=> Acetate + L-Cysteine. O-Acetyl-L-serine + Hydrogen sulfide <=> L-Cysteine + Acetate (R00897, EC 2.5.1.47). Catalysed by cysteine synthase: cysK (G0Q07_04120).
2-Phospho-D-glycerate <=> 3-Phospho-D-glycerate (R01518, EC 5.4.2.11). Catalysed by 2,3-bisphosphoglycerate-dependent phosphoglycerate mutase: G0Q07_07485.
alpha-D-Glucose 6-phosphate <=> beta-D-Fructose 6-phosphate (R02740, EC 5.3.1.9). Catalysed by glucose-6-phosphate isomerase: pgi.
D-Tagaturonate <=> D-Fructuronate (R11624, EC 5.1.2.7). Catalysed by tagaturonate epimerase: G0Q07_13470.
Ammonia <=> L-Glutamine. ATP + L-Glutamate + Ammonia <=> ADP + Orthophosphate + L-Glutamine (R00253, EC 6.3.1.2). Catalysed by glutamine synthetase: G0Q07_05770, G0Q07_05790, G0Q07_05795.
3-Oxoadipate <=> 3-Oxoadipyl-CoA. Succinyl-CoA + 3-Oxoadipate <=> Succinate + 3-Oxoadipyl-CoA (R02990, EC 2.8.3.6). Catalysed by 3-oxoadipate CoA-transferase, beta subunit: G0Q07_07055.
Nitrogen <=> Ammonia. 16 ATP + Nitrogen + 8 Reduced ferredoxin + 8 H+ + 16 H2O <=> 16 Orthophosphate + 16 ADP + 8 Oxidized ferredoxin + 2 Ammonia + Hydrogen (R05185, EC 1.18.6.1). Catalysed by nitrogenase molybdenum-iron protein alpha chain: nifD; nitrogenase iron protein NifH: nifH; nitrogenase molybdenum-iron protein beta chain: nifK.
Thiosulfate <=> Hydrogen sulfide. Thiosulfate + Menaquinol <=> Sulfite + Hydrogen sulfide + Menaquinone (R10149, EC 1.8.5.5). Catalysed by thiosulfate reductase / polysulfide reductase chain A: G0Q07_19410.
D-Glucose 1-phosphate <=> UDP-glucose. UTP + D-Glucose 1-phosphate <=> Diphosphate + UDP-glucose (R00289, EC 2.7.7.9). Catalysed by UTP--glucose-1-phosphate uridylyltransferase: galU (G0Q07_10130).
D-Fructose 1-phosphate <=> Glycerone phosphate. D-Fructose 1-phosphate <=> Glycerone phosphate + D-Glyceraldehyde (R02568, EC 4.1.2.13). Catalysed by fructose-bisphosphate aldolase, class II: fbaA.
alpha-D-Glucose <=> beta-D-Glucose (R01602, EC 5.1.3.3). Catalysed by aldose 1-epimerase: G0Q07_06560.
beta-D-Glucose <=> beta-D-Glucose 6-phosphate. ATP + beta-D-Glucose <=> ADP + beta-D-Glucose 6-phosphate (R01600, EC 2.7.1.1). Catalysed by hexokinase: G0Q07_18530.
alpha-D-Glucose <=> alpha-D-Glucose 6-phosphate. ATP + alpha-D-Glucose <=> ADP + alpha-D-Glucose 6-phosphate (R01786, EC 2.7.1.1). Catalysed by hexokinase: G0Q07_18530.
D-Glucuronate <=> D-Fructuronate (R01482, EC 5.3.1.12). Catalysed by glucuronate isomerase: uxaC.
Pyridoxamine <=> Pyridoxal. Pyridoxamine + H2O + Oxygen <=> Pyridoxal + Ammonia + Hydrogen peroxide (R01710, EC 1.4.3.5). Catalysed by pyridoxamine 5'-phosphate oxidase: pdxH (G0Q07_08640).
Pyridoxine <=> Pyridoxal. Pyridoxine + Oxygen <=> Pyridoxal + Hydrogen peroxide (R01711, EC 1.4.3.5). Catalysed by pyridoxamine 5'-phosphate oxidase: pdxH.
O-Phospho-L-homoserine <=> L-Threonine. O-Phospho-L-homoserine + H2O <=> L-Threonine + Orthophosphate (R01466, EC 4.2.3.1). Catalysed by threonine synthase: thrC (G0Q07_15250).
L-Homoserine <=> O-Succinyl-L-homoserine. Succinyl-CoA + L-Homoserine <=> CoA + O-Succinyl-L-homoserine (R01777, EC 2.3.1.46). Catalysed by homoserine O-succinyltransferase/O-acetyltransferase: metA (G0Q07_11650).
L-Rhamnose <=> L-Rhamnulose (R02437, EC 5.3.1.14). Catalysed by L-rhamnose isomerase: G0Q07_07810.
L-Rhamnulose 1-phosphate <=> (S)-Lactaldehyde + Glycerone phosphate. L-Rhamnulose 1-phosphate <=> Glycerone phosphate + (S)-Lactaldehyde (R02263, EC 4.1.2.19). Catalysed by rhamnulose-1-phosphate aldolase: rhaD (G0Q07_07900).
LL-2,6-Diaminoheptanedioate <=> meso-2,6-Diaminoheptanedioate (R02735, EC 5.1.1.7). Catalysed by diaminopimelate epimerase: G0Q07_03910.
meso-2,6-Diaminoheptanedioate <=> L-Lysine. meso-2,6-Diaminoheptanedioate <=> L-Lysine + CO2 (R00451, EC 4.1.1.20). Catalysed by diaminopimelate decarboxylase: lysA (G0Q07_03620).
L-Fucose <=> L-Fuculose (R03163, EC 5.3.1.25, 5.3.1.3). Catalysed by L-fucose/D-arabinose isomerase: G0Q07_07890.
L-Fuculose <=> L-Fuculose 1-phosphate. ATP + L-Fuculose <=> ADP + L-Fuculose 1-phosphate (R03241, EC 2.7.1.51). Catalysed by L-fuculokinase: fucK (G0Q07_07895).
2-Carboxy-2,5-dihydro-5-oxofuran-2-acetate <=> 2-Oxo-2,3-dihydrofuran-5-acetate. 2-Carboxy-2,5-dihydro-5-oxofuran-2-acetate <=> 2-Oxo-2,3-dihydrofuran-5-acetate + CO2 (R03470, EC 4.1.1.44). Catalysed by 4-carboxymuconolactone decarboxylase: G0Q07_01110.
D-Allose 6-phosphate <=> D-Allulose 6-phosphate (R09030, EC 5.3.1.6). Catalysed by ribose 5-phosphate isomerase B: rpiB, G0Q07_15710.
O-Phospho-L-serine <=> 3-Phosphonooxypyruvate. O-Phospho-L-serine + 2-Oxoglutarate <=> 3-Phosphonooxypyruvate + L-Glutamate (R04173, EC 2.6.1.52). Catalysed by phosphoserine aminotransferase: serC (G0Q07_05680).
2,3,4,5-Tetrahydrodipicolinate <=> (2S,4S)-4-Hydroxy-2,3,4,5-tetrahydrodipicolinate. 2,3,4,5-Tetrahydrodipicolinate + NAD+ + H2O <=> (2S,4S)-4-Hydroxy-2,3,4,5-tetrahydrodipicolinate + NADH + H+ (R04198, EC 1.17.1.8). Catalysed by 4-hydroxy-tetrahydrodipicolinate reductase: dapB (G0Q07_13700).
2,3,4,5-Tetrahydrodipicolinate <=> (2S,4S)-4-Hydroxy-2,3,4,5-tetrahydrodipicolinate. 2,3,4,5-Tetrahydrodipicolinate + NADP+ + H2O <=> (2S,4S)-4-Hydroxy-2,3,4,5-tetrahydrodipicolinate + NADPH + H+ (R04199, EC 1.17.1.8). Catalysed by 4-hydroxy-tetrahydrodipicolinate reductase: dapB.
D-Mannonate <=> 2-Dehydro-3-deoxy-D-gluconate. D-Mannonate <=> 2-Dehydro-3-deoxy-D-gluconate + H2O (R05606, EC 4.2.1.8). Catalysed by mannonate dehydratase: uxuA (G0Q07_10355).
L-Fucose <=> L-Fucono-1,5-lactone. L-Fucose + NAD+ <=> L-Fucono-1,5-lactone + NADH + H+ (R08926, EC 1.1.1.122). Catalysed by D-threo-aldose 1-dehydrogenase: G0Q07_10360.
L-Fucono-1,5-lactone <=> L-Fuconate. L-Fucono-1,5-lactone + H2O <=> L-Fuconate (R10689, EC 3.1.1.120). Catalysed by L-fucono-1,5-lactonase: G0Q07_10365.

Other genes on the map:
kduI (G0Q07_06920): 4-deoxy-L-threo-5-hexosulose-uronate ketol-isomerase [K01815; EC 5.3.1.17]

Modules complete in this genome:
Pentose phosphate pathway, oxidative phase, glucose-6P => ribulose-5P (M00006)
Pentose phosphate pathway, non-oxidative phase, fructose-6P => ribose-5P (M00007)
Assimilatory sulfate reduction, sulfate => H2S (M00176)
Phosphate acetyltransferase-acetate kinase pathway, acetyl-CoA => acetate (M00579)
Nitrogen fixation, nitrogen => ammonia (M00175)
